One subsystem of SRR9206178.asm1 (Gibbons-Lab/2021_microbiome_course_data), a genome-scale metabolic model of an organism or community that the file does not name: 12 reactions and 10 genes.
The model file names no subsystems; reactions are grouped by the subsystem or pathway that their identifiers have in BiGG, VMH, KEGG or MetaCyc, so a group may be only a fragment of its pathway.

1. N-Acetylneuraminate pyruvate-lyase, EC 2.5.1.56
   N-Acetyl-D-mannosamine + H2O + Phosphoenolpyruvate <-> N-Acetylneuraminate + Phosphate  (cytosol)
   Genes: k141_58_429

2. Murein D,D-carboxypeptidase (murein5p3p) (periplasm), EC 3.4.16.4
   H2O + Two linked disacharide pentapeptide and tripeptide murein units (uncrosslinked, middle of chain) -> D-Alanine + Two linked disacharide tetrapeptide and tripeptide murein units (uncrosslinked, middle of chain)  (periplasm)
   Genes: k141_13_241 or k141_4_49

3. Murein polymerizing transglycosylase
   2 Undecaprenyl-diphospho-N-acetylmuramoyl-(N-acetylglucosamine)-L-ala-D-glu-meso-2,6-diaminopimeloyl-D-ala-D-ala [cytosol] -> 2 H+ [cytosol] + Two linked disacharide pentapeptide murein units (uncrosslinked, middle of chain) [periplasm] + 2 Undecaprenyl diphosphate [cytosol]
   Genes: k141_13_139 or k141_17_480 or k141_17_829 or k141_29_107 or (k141_13_139 and k141_17_829) or (k141_13_139 and k141_29_107)

4. Murein crosslinking transpeptidase 1A:(A2pm->D-ala) (periplasm)
   Two linked disacharide pentapeptide murein units (uncrosslinked, middle of chain) -> D-Alanine + Two disacharide linked murein units, pentapeptide crosslinked tetrapeptide (A2pm->D-ala) (middle of chain)  (periplasm)
   Genes: k141_13_143 or k141_17_480 or k141_17_829 or k141_25_36 or (k141_17_829 and k141_25_36)

5. Murein D,D-carboxypeptidase (murein5px4p) (periplasm), EC 3.4.16.4
   H2O + Two disacharide linked murein units, pentapeptide crosslinked tetrapeptide (A2pm->D-ala) (middle of chain) -> D-Alanine + Two disacharide linked murein units, tetrapeptide corsslinked tetrapeptide (A2pm->D-ala) (middle of chain)  (periplasm)
   Genes: k141_13_241 or k141_4_49

6. Murein crosslinking transpeptidase 1B:(A2pm->A2pm) (periplasm)
   Two linked disacharide pentapeptide murein units (uncrosslinked, middle of chain) -> D-Alanyl-D-alanine + Two disacharide linked murein units, pentapeptide corsslinked tripeptide (A2pm->A2pm) (middle of chain)  (periplasm)
   Genes: k141_17_480 or k141_17_829

7. Murein L,D-carboxypeptidase (murein5px3p) (periplasm), EC 3.4.17.13
   H2O + Two disacharide linked murein units, pentapeptide corsslinked tripeptide (A2pm->A2pm) (middle of chain) -> D-Alanyl-D-alanine + Two disacharide linked murein units, tripeptide crosslinked tripeptide (A2pm->A2pm) (middle of chain)  (periplasm)

8. Murein D,D-carboxypeptidase (murein5p5p) (periplasm), EC 3.4.16.4
   H2O + Two linked disacharide pentapeptide murein units (uncrosslinked, middle of chain) -> D-Alanine + Two linked disacharide pentapeptide and tetrapeptide murein units (uncrosslinked, middle of chain)  (periplasm)
   Genes: k141_13_241 or k141_4_49

9. Murein D,D-carboxypeptidase (murein5p4p) (periplasm), EC 3.4.16.4
   H2O + Two linked disacharide pentapeptide and tetrapeptide murein units (uncrosslinked, middle of chain) -> D-Alanine + Two linked disacharide tetrapeptide murein units (uncrosslinked, middle of chain)  (periplasm)
   Genes: k141_13_241 or k141_4_49

10. Murein polymerizing transglycosylase 2 (three linked units)
   Two linked disacharide pentapeptide murein units (uncrosslinked, middle of chain) [periplasm] + Undecaprenyl-diphospho-N-acetylmuramoyl-(N-acetylglucosamine)-L-ala-D-glu-meso-2,6-diaminopimeloyl-D-ala-D-ala [cytosol] -> H+ [cytosol] + Three linked disacharide pentapeptide murein units (uncrosslinked, middle of chain) [periplasm] + Undecaprenyl diphosphate [cytosol]
   Genes: k141_13_139 or k141_13_344 or k141_17_480 or k141_17_829 or k141_29_107 or (k141_13_139 and k141_17_829) or (k141_13_139 and k141_29_107)

11. Murein crosslinking transpeptidase 1A:(A2pm->D-ala) (periplasm)
   Three linked disacharide pentapeptide murein units (uncrosslinked, middle of chain) -> 2 D-Alanine + Three disacharide linked murein units (pentapeptide crosslinked tetrapeptide (A2pm->D-ala) tetrapeptide corsslinked tetrapeptide (A2pm->D-ala)) (middle of chain)  (periplasm)
   Genes: k141_13_143 or k141_17_480 or k141_17_829 or k141_25_36 or (k141_17_829 and k141_25_36)

12. Murein D,D-carboxypeptidase (murein5px4px4p) (periplasm), EC 3.4.16.4
   H2O + Three disacharide linked murein units (pentapeptide crosslinked tetrapeptide (A2pm->D-ala) tetrapeptide corsslinked tetrapeptide (A2pm->D-ala)) (middle of chain) -> D-Alanine + Three disacharide linked murein units (tetrapeptide crosslinked tetrapeptide (A2pm->D-ala) & tetrapeptide corsslinked tetrapeptide (A2pm->D-ala)) (middle of chain)  (periplasm)
   Genes: k141_13_241 or k141_4_49

Subsystem: Murein Biosynthesis